PlantCoreMetabolism v2.1.0 (corihart/Thesis_code): cysteinebiosynthesisI
Organism: an organism or community that the file does not name
4 reactions.

reaction | equation | compartment | EC | gene rule | PMID
SERINE_O_ACETTRAN_RXN_c: SERINE-O-ACETTRAN-RXN:Serine O-acetyltransferase | ACETYL-COA + L-Serine -> CO-A + O-Acetyl-L-serine | cytoplasm | 2.3.1.30 | - | -
ACSERLY_RXN_c: ACSERLY-RXN:Cysteine synthase | O-Acetyl-L-serine + H2S -> L-Cysteine + Acetate | cytoplasm | 2.5.1.47 | - | -
SERINE_O_ACETTRAN_RXN_p: SERINE-O-ACETTRAN-RXN:Serine O-acetyltransferase | L-Serine + ACETYL-COA -> CO-A + O-Acetyl-L-serine + 0.15 H+ | plastid | 2.3.1.30 | - | -
ACSERLY_RXN_p: ACSERLY-RXN:Cysteine synthase | H2S + O-Acetyl-L-serine + 0.18 H+ -> Acetate + L-Cysteine | plastid | 2.5.1.47 | - | -